One subsystem of salmonella_fbc (opencobra/cobrapy), a genome-scale metabolic model of Salmonella enterica subsp. enterica serovar Typhimurium str. LT2: 15 reactions and 18 genes.

1. acetolactate synthase, EC 2.2.1.6
   H + 2 Pyruvate → CO2 + S-2-Acetolactate  (cytoplasm)
   Genes: (ilvN [STM3795] and ilvB [STM3796]) or (ilvG [STM3901] and ilvM [STM3902])

2. ketol acid reductoisomerase 2 3 dihydroxy 3 methylbutanoate, EC 1.1.1.383, 1.1.1.86
   R-2-3-Dihydroxy-3-methylbutanoate + Nicotinamide-adenine-dinucleotide-phosphate ⇌ S-2-Acetolactate + Nicotinamide-adenine-dinucleotide-phosphate--reduced + H  (cytoplasm)
   Genes: ilvC [STM3909]

3. ketol acid reductoisomerase 2 Acetolactate, EC 1.1.1.86
   Nicotinamide-adenine-dinucleotide-phosphate--reduced + S-2-Aceto-2-hydroxybutanoate + H ⇌ R-2-3-Dihydroxy-3-methylpentanoate + Nicotinamide-adenine-dinucleotide-phosphate  (cytoplasm)
   Genes: ilvC [STM3909]

4. Dihydroxy acid dehydratase 2 3 dihydroxy 3 methylpentanoate, EC 4.2.1.9
   R-2-3-Dihydroxy-3-methylpentanoate → H2O + S-3-Methyl-2-oxopentanoate  (cytoplasm)
   Genes: ilvD [STM3904]

5. isoleucine transaminase, EC 2.6.1.42
   2-Oxoglutarate + L-Isoleucine ⇌ L-Glutamate + S-3-Methyl-2-oxopentanoate  (cytoplasm)
   Genes: ilvE [STM3903]

6. leucine transaminase irreversible, EC 2.6.1.42, 2.6.1.6, 2.6.1.67
   4-Methyl-2-oxopentanoate + L-Glutamate → 2-Oxoglutarate + L-Leucine  (cytoplasm)
   Genes: ilvE [STM3903] or tyrB [STM4248]

7. valine transaminase, EC 2.6.1.42, 2.6.1.6
   L-Valine + 2-Oxoglutarate ⇌ 3-Methyl-2-oxobutanoate + L-Glutamate  (cytoplasm)
   Genes: ilvE [STM3903]

8. 2 isopropylmalate synthase, EC 2.3.3.13
   3-Methyl-2-oxobutanoate + H2O + Acetyl-CoA → H + Coenzyme-A + 3-Carboxy-3-hydroxy-4-methylpentanoate  (cytoplasm)
   Genes: leuA [STM0113]

9. 2 isopropylmalate hydratase, EC 4.2.1.33
   H2O + 2-Isopropylmaleate ⇌ 3-Carboxy-3-hydroxy-4-methylpentanoate  (cytoplasm)
   Genes: (leuD [STM0110] and leuC [STM0111]) or (STM0329 and STM0330)

10. dihydroxy acid dehydratase 2 3 dihydroxy 3 methylbutanoate, EC 4.2.1.9
   R-2-3-Dihydroxy-3-methylbutanoate → H2O + 3-Methyl-2-oxobutanoate  (cytoplasm)
   Genes: ilvD [STM3904]

11. 3 isopropylmalate dehydrogenase, EC 1.1.1.85
   Nicotinamide-adenine-dinucleotide + 3-Carboxy-2-hydroxy-4-methylpentanoate → Nicotinamide-adenine-dinucleotide--reduced + 3-Carboxy-4-methyl-2-oxopentanoate + H  (cytoplasm)
   Genes: leuB [STM0112]

12. 2 Oxo 4 methyl 3 carboxypentanoate decarboxylation, EC 1.1.1.85
   H + 3-Carboxy-4-methyl-2-oxopentanoate → 4-Methyl-2-oxopentanoate + CO2  (cytoplasm)
   Genes: leuB [STM0112]

13. 3 isopropylmalate dehydratase, EC 4.2.1.33
   3-Carboxy-2-hydroxy-4-methylpentanoate ⇌ H2O + 2-Isopropylmaleate  (cytoplasm)
   Genes: (leuD [STM0110] and leuC [STM0111]) or (STM0329 and STM0330)

14. L threonine deaminase, EC 4.3.1.19
   L-Threonine → Ammonium + 2-Oxobutanoate  (cytoplasm)
   Genes: tdcB [STM3244] or sdaA [STM1826] or sdaB [STM2971] or ilvA [STM3905]

15. 2 aceto 2 hydroxybutanoate synthase, EC 2.2.1.6
   2-Oxobutanoate + H + Pyruvate → S-2-Aceto-2-hydroxybutanoate + CO2  (cytoplasm)
   Genes: (ilvN [STM3795] and ilvB [STM3796]) or (ilvG [STM3901] and ilvM [STM3902])

Genes: ilvN, ilvB, ilvG, ilvM, ilvD, ilvE, leuB, leuD, leuC, STM0329, STM0330, leuA, ilvC, tyrB, tdcB, sdaA, sdaB, ilvA

Subsystem: Valine Leucine and Isoleucine Metabolism